Sphingolipid metabolism in an organism or community that the file does not name
Subsystem of iPN730_U (itsamit/Lachancea-kluyveri), a genome-scale metabolic model of an organism or community that the file does not name. It holds 22 reactions and 12 genes.
The model file names no subsystems; reactions are grouped by the subsystem or pathway that their identifiers have in BiGG, VMH, KEGG or MetaCyc, so a group may be only a fragment of its pathway.

reaction | equation | compartment | EC | gene rule | PMID
mannose inositol P 2 ceramide synthase ceramide 2 26C yeast specific | 0.01 mannose inositol phosphorylceramide ceramide 2 24C yeast specific + 0.01 phosphatidyl 1D myo inositol yeast specific -> 0.01 1 2 Diacylglycerol yeast specific + 0.01 mannose inositol P2 ceramide ceramide 2 24C yeast specific | cytosol | - | G_PCCGCIGL_07840 [PCCGCIGL_07840] | -
Ceramide 2 synthase 24C endoplasmic reticular | tetracosanoyl-CoA (n-C24:0CoA) + Phytosphingosine <-> Ceramide 2 Phytosphingosine n C24 0 + CoA + H plus | endoplasmic_Reticulum | - | G_PCCGCIGL_03627 [PCCGCIGL_03627] | -
mannose inositol P 2 ceramide synthase ceramide 1 26C yeast specific | 0.01 mannose inositol phosphorylceramide ceramide 1 26C yeast specific + 0.01 phosphatidyl 1D myo inositol yeast specific -> 0.01 mannose inositol P2 ceramide ceramide 1 26C yeast specific + 0.01 1 2 Diacylglycerol yeast specific | cytosol | - | G_PCCGCIGL_07840 [PCCGCIGL_07840] | -
sphingoid base phosphate phosphatase sphinganine 1 phosphatase endoplasmic reticulum | Sphinganine 1 phosphate + H2O <-> Phosphate + Sphinganine | endoplasmic_Reticulum | 3.1.3.-, 3.1.3.4 | G_PCCGCIGL_02003 [PCCGCIGL_02003] | -
Ceramide 1 synthase 26C endoplasmic reticular | Sphinganine + Hexacosanoyl_CoA -> Ceramide 1 Sphinganine n C26 0 + CoA + H plus | endoplasmic_Reticulum | - | G_PCCGCIGL_07272 [PCCGCIGL_07272] or G_PCCGCIGL_03627 [PCCGCIGL_03627] | -
Ceramide 1 synthase 24C endoplasmic reticular | tetracosanoyl-CoA (n-C24:0CoA) + Sphinganine -> Ceramide 1 Sphinganine n C24 0 + CoA + H plus | endoplasmic_Reticulum | - | G_PCCGCIGL_07272 [PCCGCIGL_07272] or G_PCCGCIGL_03627 [PCCGCIGL_03627] | -
Inositol phosphorylceramide synthase ceramide 1 24C yeast specific | Ceramide 1 Sphinganine n C24 0 + 0.01 phosphatidyl 1D myo inositol yeast specific -> 0.01 Inositol phosphorylceramide ceramide 1 24C yeast specific + 0.01 1 2 Diacylglycerol yeast specific | cytosol | - | G_PCCGCIGL_00550 [PCCGCIGL_00550] | -
mannose inositol P 2 ceramide synthase ceramide 2 24C yeast specific | 0.01 phosphatidyl 1D myo inositol yeast specific + 0.01 mannose inositol phosphorylceramide ceramide 2 26C yeast specific -> 0.01 1 2 Diacylglycerol yeast specific + 0.01 mannose inositol P2 ceramide ceramide 2 26C yeast specific | cytosol | - | G_PCCGCIGL_07840 [PCCGCIGL_07840] | -
mannose inositol P 2 ceramide synthase ceramide 3 26C yeast specific | 0.01 phosphatidyl 1D myo inositol yeast specific + 0.01 mannose inositol phosphorylceramide ceramide 3 26C -> 0.01 mannose inositol P2 ceramide ceramide 3 26C yeast specific + 0.01 1 2 Diacylglycerol yeast specific | cytosol | - | G_PCCGCIGL_07840 [PCCGCIGL_07840] | -
Inositol phosphorylceramide synthase ceramide 2 24C yeast specific | Ceramide 2 Phytosphingosine n C24 0 + 0.01 phosphatidyl 1D myo inositol yeast specific -> 0.01 1 2 Diacylglycerol yeast specific + 0.01 Inositol phosphorylceramide ceramide 2 24C yeast specific | cytosol | - | G_PCCGCIGL_00550 [PCCGCIGL_00550] | -
Inositol phosphoryceramide synthase ceramide 2 26C yeast specific | Ceramide 2 Phytosphingosine n C26 0 + 0.01 phosphatidyl 1D myo inositol yeast specific -> 0.01 Inositol phosphorylceramide ceramide 2 26C yeast specific + 0.01 1 2 Diacylglycerol yeast specific | cytosol | - | G_PCCGCIGL_00550 [PCCGCIGL_00550] | -
Ceramide 2 synthase 26C endoplasmic reticular | Phytosphingosine + Hexacosanoyl_CoA -> Ceramide 2 Phytosphingosine n C26 0 + CoA + H plus | endoplasmic_Reticulum | - | G_PCCGCIGL_03627 [PCCGCIGL_03627] | -
Inositol phosphorylceramide synthase ceramide 1 26C yeast specific | Ceramide 1 Sphinganine n C26 0 + 0.01 phosphatidyl 1D myo inositol yeast specific -> 0.01 Inositol phosphorylceramide ceramide 1 26C yeast specific + 0.01 1 2 Diacylglycerol yeast specific | cytosol | - | G_PCCGCIGL_00550 [PCCGCIGL_00550] | -
mannose inositol P 2 ceramide synthase ceramide 3 24C yeast specific | 0.01 phosphatidyl 1D myo inositol yeast specific + 0.01 mannose inositol phosphorylceramide ceramide 3 24C yeast specific -> 0.01 1 2 Diacylglycerol yeast specific + 0.01 mannose inositol P2 ceramide ceramide 3 24C yeast specific | cytosol | - | G_PCCGCIGL_07840 [PCCGCIGL_07840] | -
Inositol phosphorylceramide synthase ceramide 3 26C yeast specific | 0.01 phosphatidyl 1D myo inositol yeast specific + Ceramide 3 Phytosphingosine n C26 0OH -> 0.01 1 2 Diacylglycerol yeast specific + 0.01 Inositol phosphorylceramide ceramide 3 26C yeast specific | cytosol | - | G_PCCGCIGL_00550 [PCCGCIGL_00550] | -
mannose inositol P 2 ceramide synthase ceramide 1 24C yeast specific | 0.01 mannose inositol phosphorylceramide ceramide 1 24C yeast specific + 0.01 phosphatidyl 1D myo inositol yeast specific -> 0.01 mannose inositol P2 ceramide ceramide 1 24C yeast specific + 0.01 1 2 Diacylglycerol yeast specific | cytosol | - | G_PCCGCIGL_07840 [PCCGCIGL_07840] | -
Inositol phosphorylceramide synthase ceramide 3 24C yeast specific | 0.01 phosphatidyl 1D myo inositol yeast specific + Ceramide 3 Phytosphingosine n C24 0OH -> 0.01 1 2 Diacylglycerol yeast specific + 0.01 Inositol phosphorylceramide ceramide 3 24C yeast specific | cytosol | - | G_PCCGCIGL_00550 [PCCGCIGL_00550] | -
3 Dehydrosphinganine reductase | 3_Dehydrosphinganine + NADPH + H plus -> Sphinganine + NADP | cytosol | 1.1.1.102 | G_PCCGCIGL_02949 [PCCGCIGL_02949] | -
sphingolipid long chain base kinase sphinganine | Sphinganine + ATP -> Sphinganine 1 phosphate + ADP + H plus | cytosol | 2.7.1.91 | G_PCCGCIGL_03616 [PCCGCIGL_03616] or G_PCCGCIGL_03616 [PCCGCIGL_03616] | -
Phytosphingosine synthesis | Sphinganine + O2 + NADPH + H plus -> Phytosphingosine + NADP + H2O | cytosol | 1.14.-.-, 1.14.13.169 | G_PCCGCIGL_06091 [PCCGCIGL_06091] | -
serine C palmitoyltransferase | Palmitoyl_CoA + L_Serine + H plus -> 3_Dehydrosphinganine + CO2 + CoA | cytosol | 2.3.1.50 | G_PCCGCIGL_02723 [PCCGCIGL_02723] or G_PCCGCIGL_06792 [PCCGCIGL_06792] or G_PCCGCIGL_07860 [PCCGCIGL_07860] | -
sphinganine phosphate lyase | Sphinganine 1 phosphate -> Hexadecanal + Phosphoethanolamine | cytosol | 4.1.2.27 | G_PCCGCIGL_06096 [PCCGCIGL_06096] | -